SRR9222046.asm1 (Gibbons-Lab/2021_microbiome_course_data): Cell Wall/Membrane/Envelope Metabolism
Organism: an organism or community that the file does not name
6 reactions and 6 genes.
The model file names no subsystems; reactions are grouped by the subsystem or pathway that their identifiers have in BiGG, VMH, KEGG or MetaCyc, so a group may be only a fragment of its pathway.

reaction | equation | compartment | EC | gene rule | PMID
Myo-inositol 1-phosphatase | H2O + 1D-myo-Inositol 1-phosphate -> Myo-Inositol + Phosphate | cytosol | - | k141_18_139 | -
UDP-N-acetylglucosamine diphosphorylase | N-Acetyl-D-glucosamine 1-phosphate + UTP + H+ -> Diphosphate + UDP-N-acetyl-D-glucosamine | cytosol | - | k141_49_189 | -
UDP-N-acetylglucosamine 1-carboxyvinyltransferase | Phosphoenolpyruvate + UDP-N-acetyl-D-glucosamine -> Phosphate + UDP-N-acetyl-3-O-(1-carboxyvinyl)-D-glucosamine | cytosol | - | k141_29_4 or k141_2_35 | -
UDP-N-acetylglucosamine-N-acetylmuramyl-(pentapeptide)pyrophosphoryl-undecaprenol N-acetylglucosamine transferase | Undecaprenyl-diphospho-N-acetylmuramoyl-L-alanyl-gamma-D-glutamyl-L-lysyl-D-alanyl-D-alanine + UDP-N-acetyl-D-glucosamine <-> Undecaprenyl-diphospho-N-acetylmuramoyl-(N-acetylglucosamine)-L-alanyl-gamma-D-glutamyl-L-lysyl-D-alanyl-D-alanine + UDP + H+ | cytosol | - | k141_49_393 | -
Diacylglycerol kinase | ATP + 1,2-diacyl-sn-glycerol 3-phosphate (MRSA) -> ADP + H+ + Phosphatidic acid | cytosol | - | k141_2_28 | -
Phosphatidate phosphatase | H2O + Phosphatidic acid -> 1,2-diacyl-sn-glycerol 3-phosphate (MRSA) + Phosphate | cytosol | - | - | -